One subsystem of JX_bin_15_pep (JianfengLiu1/Biohydrogen_GEMs_iMeta), a genome-scale metabolic model of an organism or community that the file does not name: 7 reactions and 2 genes.
The model file names no subsystems; reactions are grouped by the subsystem or pathway that their identifiers have in BiGG, VMH, KEGG or MetaCyc, so a group may be only a fragment of its pathway.

1. Acyl-CoA dehydrogenase (butanoyl-CoA), EC 1.3.1.44, 1.3.1.9, 1.3.99.2
   Crotonoyl-CoA + H+ + Nicotinamide adenine dinucleotide - reduced -> Butanoyl-CoA + Nicotinamide adenine dinucleotide  (cytosol)
   Genes: JX_bin_15_GM001126

2. BTCR
   Butanoyl-CoA + Nicotinamide adenine dinucleotide -> But-2-enoyl-coa + H+ + Nicotinamide adenine dinucleotide - reduced  (cytosol)

3. BUTH
   But-2-enoyl-coa + H2O <-> (S)-3-Hydroxybutanoyl-CoA  (cytosol)

4. HBCH
   (S)-3-Hydroxybutanoyl-CoA + 4 H+ -> Crotonyl-CoA + H2O  (cytosol)
   Genes: JX_bin_15_GM000578

5. Acyl-CoA dehydrogenase (hexanoyl-CoA), EC 1.3.1.44
   H+ + Trans-Hex-2-enoyl-CoA + Nicotinamide adenine dinucleotide - reduced <-> Hexanoyl-CoA (n-C6:0CoA) + Nicotinamide adenine dinucleotide  (cytosol)
   Genes: JX_bin_15_GM001126

6. Acyl-CoA dehydrogenase (octanoyl-CoA), EC 1.3.99.3
   Nicotinamide adenine dinucleotide + Octanoyl-CoA (n-C8:0CoA) <-> H+ + Nicotinamide adenine dinucleotide - reduced + Trans-Oct-2-enoyl-CoA  (cytosol)
   Genes: JX_bin_15_GM001126

7. Acyl-CoA dehydrogenase (tetradecanoyl-CoA), EC 1.3.99.3
   Nicotinamide adenine dinucleotide + Tetradecanoyl-CoA (n-C14:0CoA) <-> H+ + Nicotinamide adenine dinucleotide - reduced + Trans-Tetradec-2-enoyl-CoA  (cytosol)
   Genes: JX_bin_15_GM001126

Genes: JX_bin_15_GM001126, JX_bin_15_GM000578

Subsystem: Fatty Acid Degradation